# Two-component system - Brevundimonas sp. NIBR11
KEGG pathway bren02020
Organism: Brevundimonas sp. NIBR11 (Prokaryotes > Bacteria > Alphaproteobacteria > Brevundimonas)
Projected from a reference pathway through KEGG orthologs, so not all of it need apply to this organism.
Only part of this genome's gene assignments is listed here.
Class: Environmental Information Processing > Signal transduction

Interactions and regulation (reference wiring, genes placed by orthology):
- Orthophosphate is linked to sasA_6 (relation type not given).
- sasA_6 activates phoB by phosphorylation.
- Potassium cation is linked to sasA_8 (relation type not given).
- sasA_8 activates ompR_2 by phosphorylation.
- Potassium cation activates kdpD.
- kdpD activates kdpE by phosphorylation.
- kdpE induces expression of kdpA, kdpB and kdpC.
- glnD activates glnB.
- Nitrogen is linked to sasA_5 (relation type not given).
- sasA_5 activates atoC_1 by phosphorylation.
- Succinate/(S)-Malate/L-Aspartate is linked to dctB (relation type not given).
- sasA_13 activates baeR by phosphorylation.
- The complex of cheA + bdlA + cheW activates cheY_3 and cheB2/cheB_2 by phosphorylation.
- cheB2/cheB_2 inhibits bdlA by demethylation.
- cheR2_1/cheR2_2/cheR activates bdlA by methylation.
- divK activates pleC.
- divK indirectly inhibits rcsC_5.
- rcsC_5 activates chpT by phosphorylation.
- chpT inhibits cpdR by phosphorylation.
- pleC activates pleD by phosphorylation.
- pleD is linked to 3',5'-Cyclic diGMP (relation type not given).
- Oxygen is linked to sasA_9 (relation type not given).
- sasA_9 activates fixJ_2 by phosphorylation.
- regB activates regA_2 by phosphorylation.
- regA_2 induces expression of KKHFBJBL_02222 [CYC], petA, petB, fbcH, appC and cydB.

Genes:
- petA (KKHFBJBL_00590): ubiquinol-cytochrome c reductase iron-sulfur subunit [K00411; EC 7.1.1.8]
- petB (KKHFBJBL_00591): ubiquinol-cytochrome c reductase cytochrome b subunit [K00412]
- fbcH (KKHFBJBL_00592): ubiquinol-cytochrome c reductase cytochrome c1 subunit [K00413]
- appC (KKHFBJBL_01126): cytochrome bd ubiquinol oxidase subunit I [K00425; EC 7.1.1.7]
- cydB (KKHFBJBL_01127): cytochrome bd ubiquinol oxidase subunit II [K00426; EC 7.1.1.7]
- cheR2_1 (KKHFBJBL_00426): chemotaxis protein methyltransferase CheR [K00575; EC 2.1.1.80]
- cheR2_2 (KKHFBJBL_02114): chemotaxis protein methyltransferase CheR [K00575; EC 2.1.1.80]
- cheR (KKHFBJBL_02155): chemotaxis protein methyltransferase CheR [K00575; EC 2.1.1.80]
- KKHFBJBL_00382: hypothetical protein [K00626; EC 2.3.1.9]
- fadA_3 (KKHFBJBL_00389): Putative acyltransferase [K00626; EC 2.3.1.9]
- thlA (KKHFBJBL_01131): Acetyl-CoA acetyltransferase [K00626; EC 2.3.1.9]
- glnD (KKHFBJBL_03034): [protein-PII] uridylyltransferase [K00990; EC 2.7.7.59]
- phoD (KKHFBJBL_00511): alkaline phosphatase D [K01113; EC 3.1.3.1]
- kdpA (KKHFBJBL_02849): potassium-transporting ATPase potassium-binding subunit [K01546]
- kdpB (KKHFBJBL_02848): potassium-transporting ATPase ATP-binding subunit [K01547; EC 7.2.2.6]
- kdpC (KKHFBJBL_02845): potassium-transporting ATPase KdpC subunit [K01548]
- mcl2 (KKHFBJBL_00543): citrate lyase subunit beta / citryl-CoA lyase [K01644; EC 4.1.3.34]
- glnA (KKHFBJBL_01267): glutamine synthetase [K01915; EC 6.3.1.2]
- sphX (KKHFBJBL_02497): phosphate transport system substrate-binding protein [K02040]
- ctaA (KKHFBJBL_01307): heme a synthase [K02259; EC 1.17.99.9]
- sctC (KKHFBJBL_02592): pilus assembly protein CpaC [K02280]
- dnaA (KKHFBJBL_00001): chromosomal replication initiator protein [K02313]
- fliC_1 (KKHFBJBL_00633): flagellin [K02406]
- fliC_2 (KKHFBJBL_00635): flagellin [K02406]
- fliC_3 (KKHFBJBL_00852): flagellin [K02406]
- fliC_4 (KKHFBJBL_02115): flagellin [K02406]
- pleD (KKHFBJBL_01954): two-component system, cell cycle response regulator [K02488; EC 2.7.7.65]
- motA (KKHFBJBL_00205): chemotaxis protein MotA [K02556]
- rpoN2 (KKHFBJBL_00119): RNA polymerase sigma-54 factor [K03092]
- bdlA (KKHFBJBL_02119): Biofilm dispersion protein BdlA [K03406]
- cheA (KKHFBJBL_02157): Chemotaxis protein CheA [K03407; EC 2.7.13.3]
- cheW (KKHFBJBL_02156): Chemotaxis protein CheW [K03408]
- cheB2 (KKHFBJBL_02113): two-component system, chemotaxis family, protein-glutamate methylesterase/glutaminase [K03412; EC 3.1.1.61, 3.5.1.44]
- cheB_2 (KKHFBJBL_02154): two-component system, chemotaxis family, protein-glutamate methylesterase/glutaminase [K03412; EC 3.1.1.61, 3.5.1.44]
- cheY_3 (KKHFBJBL_02153): Chemotaxis protein CheY [K03413]
- glnB (KKHFBJBL_01268): nitrogen regulatory protein P-II 1 [K04751]
- degP (KKHFBJBL_02378): serine protease Do [K04771; EC 3.4.21.107]
- sasA_6 (KKHFBJBL_01517): two-component system, OmpR family, phosphate regulon sensor histidine kinase PhoR [K07636; EC 2.7.13.3]
- sasA_8 (KKHFBJBL_02044): two-component system, OmpR family, osmolarity sensor histidine kinase EnvZ [K07638; EC 2.7.13.3]
- kdpD (KKHFBJBL_02844): Sensor protein KdpD [K07646; EC 2.7.13.3]
- phoB (KKHFBJBL_01512): two-component system, OmpR family, phosphate regulon response regulator PhoB [K07657]
- ompR_2 (KKHFBJBL_02042): two-component system, OmpR family, phosphate regulon response regulator OmpR [K07659]
- kdpE (KKHFBJBL_02843): two-component system, OmpR family, KDP operon response regulator KdpE [K07667]
- pleC (KKHFBJBL_02369): two-component system, cell cycle sensor histidine kinase PleC [K07716; EC 2.7.13.3]
- KKHFBJBL_02222: hypothetical protein [K08738]
- dctB (KKHFBJBL_00571): two-component system, NtrC family, C4-dicarboxylate transport sensor histidine kinase DctB [K10125; EC 2.7.13.3]
- atoC_2 (KKHFBJBL_02029): two-component system, response regulator FlrC [K10943]
- dctA_2 (KKHFBJBL_00961): C4-dicarboxylate transport protein [K11103]
- divK (KKHFBJBL_01955): two-component system, cell cycle response regulator DivK [K11443]
- bepC (KKHFBJBL_01468): outer membrane protein [K12340]
- rcsC_5 (KKHFBJBL_00407): two-component system, cell cycle sensor histidine kinase and response regulator CckA [K13587; EC 2.7.13.3]
- chpT (KKHFBJBL_00428): histidine phosphotransferase ChpT [K13588]
- cpdR (KKHFBJBL_00086): two-component system, cell cycle response regulator CpdR [K13589]
- sasA_5 (KKHFBJBL_01348): two-component system, NtrC family, nitrogen regulation sensor histidine kinase NtrY [K13598; EC 2.7.13.3]
- atoC_1 (KKHFBJBL_01349): two-component system, NtrC family, nitrogen regulation response regulator NtrX [K13599]
- sasA_13 (KKHFBJBL_02775): two-component system, OmpR family, sensor histidine kinase ChvG [K14980; EC 2.7.13.3]
- baeR (KKHFBJBL_02776): two-component system, OmpR family, response regulator ChvI [K14981]
- sasA_9 (KKHFBJBL_02162): two-component system, LuxR family, sensor kinase FixL [K14986; EC 2.7.13.3]
- fixJ_2 (KKHFBJBL_02163): two-component system, LuxR family, response regulator FixJ [K14987]
- regB (KKHFBJBL_02756): two-component system, sensor histidine kinase RegB [K15011; EC 2.7.13.3]
- regA_2 (KKHFBJBL_02757): Photosynthetic apparatus regulatory protein RegA [K15012]
